Pathway: Glycerophospholipid metabolism - Corynebacterium urealyticum DSM 7109
KEGG pathway cur00564
Organism: Corynebacterium urealyticum DSM 7109 (Prokaryotes > Bacteria > Actinomycetota > Corynebacterium)
Projected from a reference pathway through KEGG orthologs, so not all of it need apply to this organism.
Class: Metabolism > Lipid metabolism

Reactions
  Phosphatidate => CDP-diacylglycerol. CTP + Phosphatidate <=> Diphosphate + CDP-diacylglycerol (R01799, EC 2.7.7.41). Catalysed by phosphatidate cytidylyltransferase: cu0822.
  sn-Glycero-3-phosphocholine => sn-Glycerol 3-phosphate + Choline. sn-Glycero-3-phosphocholine + H2O <=> Choline + sn-Glycerol 3-phosphate (R01030, EC 3.1.4.46). Catalysed by glycerophosphoryl diester phosphodiesterase: cu0124.
  sn-Glycerol 3-phosphate <=> Glycerone phosphate. sn-Glycerol 3-phosphate + NAD+ <=> Glycerone phosphate + NADH + H+ (R00842, EC 1.1.1.94). Catalysed by glycerol-3-phosphate dehydrogenase (NAD(P)+): gpsA (cu0777).
  1-Acyl-sn-glycerol 3-phosphate => Phosphatidate. Phosphatidate + CoA <=> 1-Acyl-sn-glycerol 3-phosphate + Acyl-CoA (R02241, EC 2.3.1.51). Catalysed by 1-acyl-sn-glycerol-3-phosphate acyltransferase: cu1227.
  sn-Glycerol 3-phosphate <=> Glycerone phosphate. sn-Glycerol 3-phosphate + NADP+ <=> Glycerone phosphate + NADPH + H+ (R00844, EC 1.1.1.94). Catalysed by glycerol-3-phosphate dehydrogenase (NAD(P)+): gpsA.
  sn-Glycero-3-phosphoethanolamine => Ethanolamine + sn-Glycerol 3-phosphate. sn-Glycero-3-phosphoethanolamine + H2O <=> Ethanolamine + sn-Glycerol 3-phosphate (R01470, EC 3.1.4.46). Catalysed by glycerophosphoryl diester phosphodiesterase: cu0124.
  CDP-diacylglycerol => Phosphatidylglycerophosphate. CDP-diacylglycerol + sn-Glycerol 3-phosphate <=> CMP + Phosphatidylglycerophosphate (R01801, EC 2.7.8.5). Catalysed by CDP-diacylglycerol---glycerol-3-phosphate 3-phosphatidyltransferase: cu0866.
  Phosphatidylglycerol => Cardiolipin. 2 Phosphatidylglycerol <=> Cardiolipin + Glycerol (R07390, EC 2.7.8.-). Catalysed by cardiolipin synthase A/B: cu1725.
